Lactobacillus fermentum strain MTCC 25067 (Tjmoutinho/Lactobacillus): genome-scale metabolic model of Limosilactobacillus fermentum
File 1613.155.xml in the GitHub repository Tjmoutinho/Lactobacillus.

The model has 1001 reactions, 1106 metabolites and 529 genes. Metabolites by compartment: cytosol 1029, extracellular 77.
The model file names no subsystems; reactions are grouped by the subsystem or pathway that their identifiers have in BiGG, VMH, KEGG or MetaCyc, so a group may be only a fragment of its pathway.

Subsystems (reactions, genes):
- Reactions with no subsystem: 276, 216
- Transport: 83, 64
- Exchange and demand reactions: 78, 0
- Purine metabolism: 44, 43
- Pyrimidine metabolism: 42, 42
- Arginine and proline metabolism: 21, 16
- Glycolysis / Gluconeogenesis: 20, 32
- Glycine, serine and threonine metabolism: 18, 26
- Fatty acid biosynthesis: 18, 4
- Porphyrin and chlorophyll metabolism: 16, 2
- Cysteine and methionine metabolism: 15, 18
- Fatty acid elongation: 14, 3
- Galactose metabolism: 14, 10
- Alanine, aspartate and glutamate metabolism: 12, 15
- Pentose phosphate pathway: 12, 16
- Pantothenate and CoA biosynthesis: 11, 6
- Folate biosynthesis: 10, 9
- Nicotinate and nicotinamide metabolism: 10, 13
- Biosynthesis of unsaturated fatty acids: 10, 1
- Histidine metabolism: 9, 11
- Glycerophospholipid metabolism: 9, 8
- One carbon pool by folate: 9, 6
- Terpenoid backbone biosynthesis: 9, 8
- Propanoate metabolism: 8, 10
- Primary bile acid biosynthesis: 8, 5
- Pentose and glucuronate interconversions: 8, 15
- Thiamine metabolism: 8, 11
- Amino sugar and nucleotide sugar metabolism: 8, 7
- Ubiquinone and other terpenoid-quinone biosynthesis: 8, 7
- Peptidoglycan biosynthesis: 7, 5
- Lysine biosynthesis: 7, 4
- Vitamin B6 metabolism: 7, 5
- Pyruvate metabolism: 7, 14
- Naphthalene degradation: 7, 6
- Anthocyanin biosynthesis: 6, 1
- Valine, leucine and isoleucine degradation: 6, 4
- Phenylalanine, tyrosine and tryptophan biosynthesis: 5, 6
- Riboflavin metabolism: 4, 3
- Phenylalanine metabolism: 4, 5
- Fructose and mannose metabolism: 4, 4
- Streptomycin biosynthesis: 4, 5
- Atrazine degradation: 4, 3
- Geraniol degradation: 4, 2
- Retinol metabolism: 4, 6
- Glyoxylate and dicarboxylate metabolism: 4, 3
- Glutathione metabolism: 3, 9
- Benzoate degradation: 3, 2
- Citrate cycle (TCA cycle): 3, 2
- alpha-Linolenic acid metabolism: 3, 1
- Glycerolipid metabolism: 3, 7
- Fatty Acid Degradation: 3, 7
- Butanoate metabolism: 3, 3
- superpathway of chorismate metabolism: 3, 1
- Drug metabolism - cytochrome P450: 3, 5
- Tryptophan metabolism: 3, 2
- D-Glutamine and D-glutamate metabolism: 3, 3
- Limonene and pinene degradation: 2, 1
- Ascorbate and aldarate metabolism: 2, 2
- Taurine and hypotaurine metabolism: 2, 2
- Inositol phosphate metabolism: 2, 1
- Steroid biosynthesis: 2, 1
- Ether lipid metabolism: 2, 1
- Polycyclic aromatic hydrocarbon degradation: 2, 1
- Lysine degradation: 2, 1
- Chloroalkane and chloroalkene degradation: 2, 5
- D-Alanine metabolism: 2, 2
- Carotenoid biosynthesis: 2, 3
- Zeatin biosynthesis: 2, 1
- Drug metabolism - other enzymes: 2, 2
- S-adenosyl-L-methionine cycle I: 1, 2
- Methane metabolism: 1, 2
- superpathway of purines degradation in plants: 1, 1
- homospermidine biosynthesis: 1, 2
- (aminomethyl)phosphonate degradation: 1, 1
- Tropane, piperidine and pyridine alkaloid biosynthesis: 1, 2
- Phosphonate and phosphinate metabolism: 1, 1
- 2-deoxy-D-glucose 6-phosphate degradation: 1, 2
- pyruvate fermentation to opines: 1, 1
- L-proline biosynthesis II (from arginine): 1, 1
- fructan biosynthesis: 1, 3
- citrate lyase activation: 1, 1
- Clavulanic acid biosynthesis: 1, 2
- Aminobenzoate degradation: 1, 1
- acetyl-CoA fermentation to butanoate II: 1, 1
- Synthesis and degradation of ketone bodies: 1, 1
- 1,3-propanediol biosynthesis (engineered): 1, 2
- Lipoic acid metabolism: 1, 5
- succinoglycan biosynthesis: 1, 3
- Flavone and flavonol biosynthesis: 1, 1
- rubber biosynthesis: 1, 1
- beta-Alanine metabolism: 1, 1
- Nitrogen metabolism: 1, 1
- sophoraflavanone G biosynthesis: 1, 1
- heterolactic fermentation: 1, 1
- ATP biosynthesis: 1, 5
- Carbon fixation in photosynthetic organisms: 1, 1
- Caprolactam degradation: 1, 1
- Lipopolysaccharide biosynthesis: 1, 1
- superpathway of methylglyoxal degradation: 1, 3
- aerobic respiration I (cytochrome c): 1, 1
- Toluene degradation: 1, 1
- Cyanoamino acid metabolism: 1, 1
- Metabolism of xenobiotics by cytochrome P450: 1, 5
- Glycosphingolipid biosynthesis - ganglio series: 1, 1
- L-methionine salvage from L-homocysteine: 1, 2
- L-lysine biosynthesis V: 1, 1
- Sesquiterpenoid and triterpenoid biosynthesis: 1, 2
- Styrene degradation: 1, 1
- C5-Branched dibasic acid metabolism: 1, 1
- Tyrosine metabolism: 1, 5
- sedoheptulose bisphosphate bypass: 1, 2
- Polyketide sugar unit biosynthesis: 1, 1
- pentose phosphate pathway (oxidative branch) I: 1, 1
- 2'-deoxymugineic acid phytosiderophore biosynthesis: 1, 1
- enterobacterial common antigen biosynthesis: 1, 0
- Sulfur metabolism: 1, 0
- L-leucine degradation I: 1, 0
- poly(ribitol phosphate) wall teichoic acid biosynthesis I (B. subtilis): 1, 0
- L-isoleucine degradation I: 1, 0

Biomass reaction GramPositiveBiomass auto biomass: 41.2914 ATP + 0.00793966 NAD + 0.00793966 NADP + 0.00793966 CoA + 0.00793966 FAD + 0.00793966 Pyridoxal phosphate + 0.00793966 S-Adenosyl-L-methionine + 0.261005 L-Glutamate + 0.00793966 Heme + 0.00793966 Mn2+ + 0.409331 Glycine + 0.00793966 Zn2+ + 0.267561 L-Alanine + 0.0424026 GTP + 0.323695 L-Lysine + 0.148326 L-Aspartate + 0.00793966 GSH + 0.00793966 Sulfate + 0.193398 L-Arginine + 0.0261242 CTP + 0.261005 L-Glutamine + 0.216753 L-Serine + 0.00793966 TPP + 0.00793966 Cu2+ + 0.113498 L-Methionine + 0.0282247 UTP + 0.00793966 Ca2+ + 0.0544956 L-Tryptophan + 0.176189 L-Phenylalanine + 41.257 H+ + 0.11104 L-Tyrosine + 0.056954 L-Cysteine + 0.00793966 Tetrahydrofolate + 0.00793966 Cl- + 0.34746 L-Leucine + 0.0131302 dATP + 0.00793966 Putrescine + 0.0819482 L-Histidine + 0.161028 L-Proline + 0.148326 L-Asparagine + 0.00793966 Co2+ + 0.307716 L-Valine + 0.186842 L-Threonine + 0.00793966 Calomide + 0.00793966 10-Formyltetrahydrofolate + 0.00793966 K+ + 0.00793966 Riboflavin + 0.0137429 dGTP + 0.00793966 Mg + 0.00793966 Spermidine + 0.270429 L-Isoleucine + 0.00793966 5-Methyltetrahydrofolate + 0.0137429 dCTP + 0.0131302 TTP + 0.00793966 Siroheme + 0.00180606 Bactoprenyl diphosphate + 0.00793966 Fe2+ + 0.00793966 fe3 + 0.00180606 tcam + 0.00793966 ACP + 0.00793966 2-Demethylmenaquinone 8 + 0.00793966 Menaquinone 8 + 0.00858713 phosphatidylethanolamine dioctadecanoyl + 0.00858713 Phosphatidylglycerol dioctadecanoyl + 0.00793966 Ubiquinone-8 + 0.00180606 Peptidoglycan polymer (n subunits) + 0.00180606 glycerol teichoic acid (n=45), linked, unsubstituted + 0.00180606 glycerol teichoic acid (n=45), linked, D-ala substituted + 0.00180606 glycerol teichoic acid (n=45), linked, glucose substituted + 0.00858713 Diisoheptadecanoylphosphatidylethanolamine + 0.00858713 Dianteisoheptadecanoylphosphatidylethanolamine + 0.00858713 Diisoheptadecanoylphosphatidylglycerol + 0.00858713 Dianteisoheptadecanoylphosphatidylglycerol + 0.00180606 Stearoyllipoteichoic acid (n=24), linked, unsubstituted + 0.00180606 Isoheptadecanoyllipoteichoic acid (n=24), linked, unsubstituted + 0.00180606 Anteisoheptadecanoyllipoteichoic acid (n=24), linked, unsubstituted + 0.00180606 Stearoyllipoteichoic acid (n=24), linked, glucose substituted + 0.00180606 Isoheptadecanoyllipoteichoic acid (n=24), linked, glucose substituted + 0.00180606 Anteisoheptadecanoyllipoteichoic acid (n=24), linked, glucose substituted + 0.00180606 Stearoyllipoteichoic acid (n=24), linked, N-acetyl-D-glucosamine + 0.00180606 Isoheptadecanoyllipoteichoic acid (n=24), linked, N-acetyl-D-glucosamine + 0.00180606 Anteisoheptadecanoyllipoteichoic acid (n=24), linked, N-acetyl-D-glucosamine + 0.00180606 Stearoyllipoteichoic acid (n=24), linked, D-alanine substituted + 0.00180606 Isoheptadecanoyllipoteichoic acid (n=24), linked, D-alanine substituted + 0.00180606 Anteisoheptadecanoyllipoteichoic acid (n=24), linked, D-alanine substituted + 0.00858713 Stearoylcardiolipin (B. subtilis) + 0.00858713 Isoheptadecanoylcardiolipin (B. subtilis) + 0.00858713 Anteisoheptadecanoylcardiolipin (B. subtilis) + Protein biosynthesis + DNA replication + RNA transcription => 45.354 H2O + 41.257 ADP + 41.2491 Phosphate + 0.184892 PPi + 0.00793966 Dimethylbenzimidazole + 0.00793966 Cobinamide + Biomass + 0.00793966 apo-ACP + 0.00722423 Peptidoglycan polymer (n-1 subunits)